Fructose and mannose metabolism in Arthrobacter castelli DSM 16402
Subsystem of AGORA 1.03 Arthrobacter castelli DSM 16402, a genome-scale metabolic model of Arthrobacter castelli DSM 16402. It holds 15 reactions and 20 genes.

- ATP + L-fucose => ADP + L-Fucose 1-phosphate + H+ in the cytosol. Fucokinase (EC 2.7.1.52), encoded by g.207043.CDS.4431 or g.207043.CDS.3216.
- GDP + H+ + D-Mannose 1-phosphate => GDP-alpha-D-mannose(2-) + phosphate in the cytosol. Mannose-1-Phosphate Guanylyltransferase (GDP) (EC 2.7.7.22), encoded by g.207043.CDS.1122 or g.207043.CDS.1122.
- D-Mannitol + NAD+ <=> D-Fructose + H+ + NADH in the cytosol. D-mannitol dehydrogenase, encoded by g.207043.CDS.2333.
- ATP + D-Fructose => ADP + D-Fructose 6-phosphate + H+ in the cytosol. Hexokinase (D-Fructose:ATP) (EC 2.7.1.1, 2.7.1.4), encoded by g.207043.CDS.4315.
- D-Fructose 6-phosphate + phosphate => Acetyl phosphate + D-Erythrose 4-phosphate + H2O in the cytosol. D-Fructose-6-phosphate D-erythrose-4-phosphate-lyase, encoded by g.207043.CDS.4360.
- D-Mannose 6-phosphate <=> D-Fructose 6-phosphate in the cytosol. Mannose-6-Phosphate Isomerase (EC 5.3.1.8), encoded by g.207043.CDS.1495.
- ATP + D-Fructose => ADP + D-Fructose 1-phosphate + H+ in the cytosol. Ketohexokinase (EC 2.7.1.3), encoded by g.207043.CDS.1478 or g.207043.CDS.333.
- D-Fructose 1-phosphate <=> Dihydroxyacetone phosphate + D-Glyceraldehyde in the cytosol. D-Fructose 1-Phosphate D-Glyceraldehyde-3-Phosphate-Lyase (EC 4.1.2.13), encoded by g.207043.CDS.2461.
- L-Rhamnulose 1-phosphate <=> Dihydroxyacetone phosphate + (S)-lactaldehyde in the cytosol. Rhamnulose-1-phosphate aldolase (EC 4.1.2.19), encoded by (g.207043.CDS.1906 and g.207043.CDS.1906) or g.207043.CDS.4360.
- ATP + D-Glyceraldehyde => ADP + Glyceraldehyde 3-phosphate + H+ in the cytosol. Triokinase (EC 2.7.1.28), encoded by g.207043.CDS.2784 or g.207043.CDS.4251.
- D-glucose <=> D-Fructose in the cytosol. xylose isomerase (EC 5.3.1.5), encoded by g.207043.CDS.2406 or g.207043.CDS.751.
- D-Mannose 1-phosphate <=> D-Mannose 6-phosphate in the cytosol. Phosphomannomutase (EC 5.4.2.8), encoded by g.207043.CDS.1052.
- L-Rhamnose <=> L-Rhamnulose in the cytosol. L-rhamnose isomerase (EC 5.3.1.14), encoded by g.207043.CDS.1064 or g.207043.CDS.1064.
- ATP + L-Rhamnulose => ADP + H+ + L-Rhamnulose 1-phosphate in the cytosol. rhamnulokinase (EC 2.7.1.5), encoded by g.207043.CDS.1516.
- NAD+ + D-glucitol => D-Fructose + H+ + NADH in the cytosol. D-Sorbitol Dehydrogenase (D-Fructose Producing) (EC 1.1.1.14, 1.1.1.15), encoded by g.207043.CDS.1577 or g.207043.CDS.1283.

Genes: g.207043.CDS.4360, g.207043.CDS.2461, g.207043.CDS.4431, g.207043.CDS.3216, g.207043.CDS.4315, g.207043.CDS.1478, g.207043.CDS.333, g.207043.CDS.1122, g.207043.CDS.1495, g.207043.CDS.2333, g.207043.CDS.1052, g.207043.CDS.1064, g.207043.CDS.1516, g.207043.CDS.1906, g.207043.CDS.1577, g.207043.CDS.1283, g.207043.CDS.2784, g.207043.CDS.4251, g.207043.CDS.2406, g.207043.CDS.751